Purine metabolism in Holdemania filiformis
Subsystem of 61171.0 (lanl/friendlyNets), a genome-scale metabolic model of Holdemania filiformis. It holds 52 reactions and 42 genes.
The model file names no subsystems; reactions are grouped by the subsystem or pathway that their identifiers have in BiGG, VMH, KEGG or MetaCyc, so a group may be only a fragment of its pathway.

reaction | equation | compartment | EC | gene rule | PMID
XTP pyrophosphohydrolase | XTP + H2O → XMP + PPi + 2 H+ | cytosol | 3.6.1.-, 3.6.1.19, 3.6.1.66 | WP_039865257.1 | -
Xanthosine-5'-phosphate:L-glutamine amido-ligase (AMP-forming) | H2O + ATP + L-Glutamine + XMP → GMP + PPi + AMP + L-Glutamate + 3 H+ | cytosol | 6.3.5.2 | WP_270190611.1 or WP_270190702.1 or WP_270190611.1 or WP_270190702.1 | -
ATP:GMP phosphotransferase | ATP + H+ + GMP ⇌ ADP + GDP | cytosol | 2.7.4.8 | WP_270190063.1 or WP_270190215.1 or WP_006057253.1 | -
IMP:NAD+ oxidoreductase | H2O + NAD + IMP ⇌ NADH + H+ + XMP | cytosol | 1.1.1.205 | WP_270190612.1 | -
guanosine-3',5'-bis(diphosphate) 3'-diphosphohydrolase | Guanosine 3',5'-bis(diphosphate) + H2O → GDP + PPi | cytosol | 3.1.7.2 | WP_270191451.1 | -
Inosine 5'-triphosphate pyrophosphohydrolase | ITP + H2O → PPi + 2 H+ + IMP | cytosol | 3.6.1.-, 3.6.1.19, 3.6.1.8 | WP_039865257.1 | -
IMP:L-aspartate ligase (GDP-forming) | GTP + L-Aspartate + IMP → Phosphate + GDP + 2 H+ + Adenylosuccinate | cytosol | 6.3.4.4 | WP_270190792.1 | -
N6-(1,2-dicarboxyethyl)AMP AMP-lyase (fumarate-forming) | Adenylosuccinate ⇌ Fumarate + AMP | cytosol | 4.3.2.2 | WP_270191936.1 or WP_270191936.1 | -
1-(5'-Phosphoribosyl)-5-amino-4-(N-succinocarboxamide)-imidazole AMP-lyase | SAICAR ⇌ H+ + Fumarate + AICAR | cytosol | 4.3.2.2 | WP_270191936.1 | -
1-(5'-Phosphoribosyl)-5-amino-4-imidazolecarboxamide:pyrophosphate phosphoribosyltransferase | AICAR + PPi + H+ ⇌ 5-Amino-4-imidazolecarboxyamide + PRPP | cytosol | 2.4.2.7 | WP_006060804.1 | -
IMP:diphosphate phospho-D-ribosyltransferase | PRPP + HYXN → PPi + H+ + IMP | cytosol | 2.4.2.8 | WP_006057926.1 | -
IMP 1,2-hydrolase (decyclizing) | H2O + IMP ⇌ FAICAR | cytosol | 2.1.2.3, 3.5.4.10 | WP_270189877.1 | -
10-Formyltetrahydrofolate:5'-phosphoribosyl-5-amino-4-imidazolecarboxamide formyltransferase | 10-Formyltetrahydrofolate + AICAR ⇌ Tetrahydrofolate + FAICAR | cytosol | 2.1.2.3 | WP_270191728.1 | -
10-Formyltetrahydrofolate:5'-phosphoribosylglycinamide formyltransferase | 10-Formyltetrahydrofolate + GAR ⇌ H+ + Tetrahydrofolate + N-Formyl-GAR | cytosol | 2.1.2.2 | WP_270190053.1 | -
5'-Phosphoribosylformylglycinamide:L-glutamine amido-ligase (ADP-forming) | H2O + ATP + L-Glutamine + N-Formyl-GAR → ADP + Phosphate + L-Glutamate + H+ + 5'-Phosphoribosylformylglycinamidine | cytosol | 6.3.5.3 | WP_270190055.1 and WP_270190055.1 | -
2-(Formamido)-N1-(5-phosphoribosyl)acetamidine cyclo-ligase (ADP-forming) | 5'-Phosphoribosylformylglycinamidine + ATP → AIR + ADP + Phosphate + H+ | cytosol | 6.3.3.1 | WP_270190054.1 | -
AMP:diphosphate phospho-D-ribosyltransferase | PRPP + Adenine → PPi + AMP + H+ | cytosol | 2.4.2.7, 2.4.2.8 | WP_006060804.1 | -
5-phosphoribosylamine:diphosphate phospho-alpha-D-ribosyltransferase (glutamate-amidating) | H2O + L-Glutamine + PRPP → 5-Phosphoribosylamine + PPi + L-Glutamate + H+ | cytosol | 2.4.2.14 | WP_006060624.1 | -
5-Phospho-D-ribosylamine:glycine ligase (ADP-forming) | ATP + Glycine + 5-Phosphoribosylamine → ADP + Phosphate + H+ + GAR | cytosol | 6.3.4.13 | WP_270190052.1 | -
GMP:diphosphate 5-phospho-alpha-D-ribosyltransferase | PRPP + Guanine → PPi + H+ + GMP | cytosol | 2.4.2.22, 2.4.2.7, 2.4.2.8 | WP_006057926.1 | -
ATP:AMP phosphotransferase | ATP + AMP + H+ ⇌ 2 ADP | cytosol | 2.7.4.3 | WP_006058585.1 | -
2'-Deoxyguanosine 5'-triphosphate:oxydized-thioredoxin 2'-oxidoreductase | GTP + trdrd → H2O + dGTP + trdox | cytosol | 1.17.4.2 | WP_270191796.1 or WP_270190642.1 | -
dGTP:pyruvate 2-O-phosphotransferase | dGTP + Pyruvate ⇌ dGDP + Phosphoenolpyruvate + H+ | cytosol | 2.7.1.40 | WP_039864319.1 | -
dATP:pyruvate 2-O-phosphotransferase | Pyruvate + dATP ⇌ Phosphoenolpyruvate + H+ + dADP | cytosol | 2.7.1.40 | WP_039864319.1 | -
ATP:dAMP phosphotransferase | dAMP + ATP + H+ ⇌ ADP + dADP | cytosol | 2.7.4.11, 2.7.4.3 | WP_006058585.1 | -
ATP:(d)GMP phosphotransferase | dGMP + ATP + H+ ⇌ ADP + dGDP | cytosol | 2.7.4.12, 2.7.4.8 | WP_270190063.1 or WP_270190215.1 or WP_006057253.1 | -
dGTP triphosphohydrolase | H2O + dGTP ⇌ Deoxyguanosine + Triphosphate | cytosol | 3.1.5.1 | WP_270191211.1 | -
Deoxyguanosine:orthophosphate ribosyltransferase | Phosphate + Deoxyguanosine ⇌ Guanine + deoxyribose-1-phosphate | cytosol | 2.4.2.1, 2.4.2.4 | WP_117894846.1 | -
guanosine:phosphate alpha-D-ribosyltransferase | Guanosine + Phosphate ⇌ Guanine + Ribose 1-phosphate | cytosol | 2.4.2.1, 2.4.2.15 | WP_117894846.1 | -
Guanosine ribohydrolase | H2O + Guanosine ⇌ D-Ribose + Guanine | cytosol | 3.2.2.1, 3.2.2.8 | WP_270191095.1 | -
Xanthosine ribohydrolase | Xanthosine + H2O ⇌ D-Ribose + XAN | cytosol | 3.2.2.1, 3.2.2.8 | WP_270191095.1 | -
Inosine ribohydrolase | H2O + Inosine ⇌ D-Ribose + HYXN | cytosol | 3.2.2.1, 3.2.2.2, 3.2.2.8 | WP_270191095.1 | -
inosine:phosphate alpha-D-ribosyltransferase | Phosphate + Inosine ⇌ Ribose 1-phosphate + HYXN | cytosol | 2.4.2.1, 2.4.2.15 | WP_117894846.1 | -
Deoxyinosine:orthophosphate ribosyltransferase | Deoxyinosine + Phosphate ⇌ HYXN + deoxyribose-1-phosphate | cytosol | 2.4.2.1, 2.4.2.4 | WP_117894846.1 | -
Deoxyadenosine:orthophosphate ribosyltransferase | Deoxyadenosine + Phosphate ⇌ Adenine + deoxyribose-1-phosphate | cytosol | 2.4.2.1 | WP_117894846.1 | -
Adenine aminohydrolase | H2O + H+ + Adenine → NH3 + HYXN | cytosol | 3.5.4.2 | WP_270190840.1 or WP_270190887.1 or WP_270191468.1 | -
Adenosine:phosphate alpha-D-ribosyltransferase | Adenosine + Phosphate ⇌ Adenine + Ribose 1-phosphate | cytosol | 2.4.2.1 | WP_117894846.1 | -
Xanthosine:orthophosphate ribosyltransferase | Phosphate + Xanthosine ⇌ XAN + Ribose 1-phosphate | cytosol | 2.4.2.-, 2.4.2.1 | WP_117894846.1 | -
5-carboxyamino-1-(5-phospho-D-ribosyl)imidazole carboxymutase | 5-phosphoribosyl-5-carboxyaminoimidazole ⇌ 5'-Phosphoribosyl-4-carboxy-5-aminoimidazole | cytosol | 5.4.99.18 | WP_039865069.1 | -
1-(5-Phosphoribosyl)-5-amino-4-carboxyimidazole:L-aspartate ligase (ADP-forming) | 5'-Phosphoribosyl-4-carboxy-5-aminoimidazole + ATP + L-Aspartate → SAICAR + ADP + Phosphate + H+ | cytosol | 6.3.2.6 | WP_270191935.1 or WP_006058390.1 | -
ADPribose ribophosphohydrolase | ADPribose + H2O → AMP + 2 H+ + ribose-5-phosphate | cytosol | 3.6.1.-, 3.6.1.13, 3.6.1.21 | WP_270190764.1 or WP_270191706.1 | -
2'-Deoxyadenosine 5'-diphosphate:oxidized-thioredoxin 2'-oxidoreductase | ADP + trdrd → H2O + dADP + trdox | cytosol | 1.17.4.1 | WP_270191588.1 or WP_270191587.1 | -
GTP:pyruvate 2-O-phosphotransferase | Pyruvate + GTP → GDP + Phosphoenolpyruvate + H+ | cytosol | 2.7.1.40 | WP_039864319.1 | -
ATP:GTP 3'-diphosphotransferase | ATP + GTP → Guanosine 5'-triphosphate,3'-diphosphate + AMP + 2 H+ | cytosol | 2.7.6.5 | WP_270191451.1 or WP_270192123.1 | -
ATP diphosphate-lyase (cyclizing; 3',5'-cyclic-AMP-forming) | ATP → cAMP + PPi + H+ | cytosol | 4.6.1.1 | WP_181981878.1 | -
GTP phosphohydrolase (vesicle-releasing) | H2O + GTP → Phosphate + GDP + H+ | cytosol | 3.6.1.15, 3.6.1.5, 3.6.5.1 | WP_072684189.1 | -
2'-Deoxyguanosine 5'-diphosphate:oxidized-thioredoxin 2'-oxidoreductase | GDP + trdrd → H2O + dGDP + trdox | cytosol | 1.17.4.1 | WP_270191588.1 or WP_270191587.1 or WP_006058611.1 or WP_072685006.1 | -
2'-Deoxyinosine-5'-triphosphate pyrophosphohydrolase | dITP + H2O → dIMP + PPi + 2 H+ | cytosol | 3.6.1.-, 3.6.1.19 | WP_039865257.1 | -
Deoxyadenosine aminohydrolase | H2O + H+ + Deoxyadenosine → NH3 + Deoxyinosine | cytosol | 3.5.4.4 | WP_270190633.1 | -
Adenosine aminohydrolase | H2O + H+ + Adenosine → NH3 + Inosine | cytosol | 3.5.4.4 | WP_270190633.1 | -
2'-Deoxyadenosine 5'-triphosphate:oxydized-thioredoxin 2'-oxidoreductase | ATP + trdrd → H2O + dATP + trdox | cytosol | 1.17.4.2 | WP_270191796.1 or WP_270190642.1 | -
rxn04457 | 5-Hydroxy-2-oxo-4-ureido-2,5-dihydro-1H-imidazole-5-carboxylate → (R)-Allantoin + CO2 | cytosol | - | - | -

Genes: WP_006057926.1, WP_117894846.1, WP_270191936.1, WP_006060804.1, WP_039865257.1, WP_270191451.1, WP_006058585.1, WP_270190840.1, WP_270190887.1, WP_270191468.1, WP_039864319.1, WP_270190611.1, WP_270190702.1, WP_270191796.1, WP_270190642.1, WP_270191095.1, WP_006060624.1, WP_270190792.1, WP_270191211.1, WP_270190063.1, WP_270190215.1, WP_006057253.1, WP_270191935.1, WP_006058390.1, WP_270189877.1, WP_039865069.1, WP_270190764.1, WP_270191706.1, WP_270190052.1, WP_270191588.1, WP_270191587.1, WP_270192123.1, WP_181981878.1, WP_270190054.1, WP_270191728.1, WP_270190612.1, WP_072684189.1, WP_270190055.1, WP_006058611.1, WP_072685006.1, WP_270190053.1, WP_270190633.1